GEM_coregens_L_crispatus_in_MRS (Wannesvb/2025_GEMS_syncom_vagina): Thiamine metabolism
Organism: an organism or community that the file does not name
3 reactions and 1 gene.
The model file names no subsystems; reactions are grouped by the subsystem or pathway that their identifiers have in BiGG, VMH, KEGG or MetaCyc, so a group may be only a fragment of its pathway.

1. Thiamin phosphatase (THMP), EC 3.1.3.2
   H2O + Thiamin monophosphate → Phosphate + Thiamin  (cytosol)

2. Thiamine diphosphokinase (TMDPK), EC 2.7.6.2
   ATP + Thiamin → AMP + H+ + Thiamine diphosphate  (cytosol)
   Genes: GCF_019278105_1_ASM1927810v1_protein_faa_WP_218674141_1

3. Thiaminase (TMN), EC 3.5.99.2
   H2O + Thiamin → 4-Amino-5-hydroxymethyl-2-methylpyrimidine + 4-Methyl-5-(2-hydroxyethyl)-thiazole + H+  (cytosol)